A KEGG organism pathway
Organism: Candidatus Profftella armatura (Diaphorina cf. continua) (Prokaryotes > Bacteria > Betaproteobacteria > Profftella)
Genes are placed on KEGG's reference pathway by orthology. The organism may not use every step.
Only part of this genome's gene assignments is listed here.

[Reaction sequence 1 (genes listed for only part of it)]
1. Pimeloyl-[acyl-carrier protein] => 8-Amino-7-oxononanoate. Reaction R10124.
2. New starting compound: Pimeloyl-CoA => 8-Amino-7-oxononanoate. Reaction R03210.
3. 8-Amino-7-oxononanoate => 7,8-Diaminononanoate. S-Adenosyl-L-methionine + 8-Amino-7-oxononanoate <=> S-Adenosyl-4-methylthio-2-oxobutanoate + 7,8-Diaminononanoate (R03231, EC 2.6.1.62). Catalysed by adenosylmethionine---8-amino-7-oxononanoate aminotransferase: bioA (PADco_2610).
4. 7,8-Diaminononanoate => Dethiobiotin. ATP + 7,8-Diaminononanoate + CO2 <=> ADP + Orthophosphate + Dethiobiotin (R03182, EC 6.3.3.3). Catalysed by dethiobiotin synthetase: bioD (PADco_0920).
5. Dethiobiotin => Biotin. Dethiobiotin + Sulfur donor + 2 S-Adenosyl-L-methionine + 2 e- + 2 H+ <=> Biotin + 2 L-Methionine + 2 5'-Deoxyadenosine (R01078, EC 2.8.1.6). Catalysed by biotin synthase: bioB (PADco_2620).

[Further reactions]
  Malonyl-[acyl-carrier protein] => Malonyl-[acp] methyl ester. S-Adenosyl-L-methionine + Malonyl-[acyl-carrier protein] <=> S-Adenosyl-L-homocysteine + Malonyl-[acp] methyl ester (R09543, EC 2.1.1.197). Catalysed by malonyl-CoA O-methyltransferase: bioC (PADco_1550).
  8-Amino-7-(carboxyamino)nonanoate => Dethiobiotin. 8-Amino-7-(carboxyamino)nonanoate + ATP <=> Dethiobiotin + ADP + Orthophosphate (R12934, EC 6.3.3.3). Catalysed by dethiobiotin synthetase: bioD.
  Biotin => Biotinyl-5'-AMP. ATP + Biotin <=> Diphosphate + Biotinyl-5'-AMP (R01074, EC 6.3.4.15). Catalysed by BirA family transcriptional regulator, biotin operon repressor / biotin---[acetyl-CoA-carboxylase] ligase: birA (PADco_3560).
  Biotinyl-5'-AMP => Holo-[carboxylase]. Biotinyl-5'-AMP + Apo-[carboxylase] <=> AMP + Holo-[carboxylase] (R05145, EC 6.3.4.15). Catalysed by BirA family transcriptional regulator, biotin operon repressor / biotin---[acetyl-CoA-carboxylase] ligase: birA.

This pathway is Biotin metabolism - Candidatus Profftella armatura (Diaphorina cf. continua).
KEGG pathway parm00780
Class: Metabolism > Metabolism of cofactors and vitamins
